GCA_040096145.1 (dienerlab/2026_strain_course): 6-hydroxymethyl-dihydropterin diphosphate biosynthesis IV (Plasmodium)
Organism: an organism or community that the file does not name
7 reactions and 2 genes.

1. GTP 7,8-8,9-dihydrolase, EC 3.5.4.16
   H2O + GTP → 2 H+ + Formate + 7,8-Dihydroneopterin 3'-triphosphate  (cytosol)
   Genes: JBBMFH010000001_1_242

2. formamidopyrimidine nucleoside triphosphate amidohydrolase, EC 3.5.4.16
   H2O + Formamidopyrimidine nucleoside triphosphate ⇌ H+ + Formate + 2,5-Diaminopyrimidine nucleoside triphosphate  (cytosol)
   Genes: JBBMFH010000001_1_242

3. 2,5-Diaminopyrimidine nucleoside triphosphate mutase, EC 3.5.4.16
   2,5-Diaminopyrimidine nucleoside triphosphate ⇌ 2,5-Diamino-6-(5'-triphosphoryl-3',4'-trihydroxy-2'-oxopentyl)- amino-4-oxopyrimidine  (cytosol)
   Genes: JBBMFH010000001_1_242

4. 2-Amino-4-hydroxy-6-(erythro-1,2,3-trihydroxypropyl) dihydropteridine triphosphate hydrolase, EC 3.5.4.16
   2,5-Diamino-6-(5'-triphosphoryl-3',4'-trihydroxy-2'-oxopentyl)- amino-4-oxopyrimidine → H2O + 7,8-Dihydroneopterin 3'-triphosphate  (cytosol)
   Genes: JBBMFH010000001_1_242

5. GTP 8,9-hydrolase, EC 3.5.4.16
   H2O + GTP → H+ + Formamidopyrimidine nucleoside triphosphate  (cytosol)
   Genes: JBBMFH010000001_1_242

6. ATP:2-amino-4-hydroxy-6-hydroxymethyl-7,8-dihydropteridine 6'-pyrophosphotransferase, EC 2.7.6.3
   ATP + 6-hydroxymethyl dihydropterin → H+ + AMP + 2-Amino-4-hydroxy-6-hydroxymethyl-7-8-dihydropteridinediphosphate  (cytosol)
   Genes: JBBMFH010000023_1_16

7. 2-amino-4-hydroxy-6-hydroxymethyldihydropteridine diphosphokinase, EC 2.7.6.3
   ATP + 2-amino-6-[1-hydroxyethyl]-7-methyl-7,8-dihydropterin → 2 H+ + AMP + [1-(2-amino-7-methyl-4-oxo-7,8-dihydro-3H-pteridin-6-yl)]ethyl diphosphate  (cytosol)
   Genes: JBBMFH010000023_1_16